KBase model GCF_000017425.1: Riboflavin metabolism
Organism: Bacillus cytotoxicus NVH 391-98
9 reactions and 6 genes.
The model file names no subsystems; reactions are grouped by the subsystem or pathway that their identifiers have in BiGG, VMH, KEGG or MetaCyc, so a group may be only a fragment of its pathway.

1. D-ribulose 5-phosphate formate-lyase (L-3,4-dihydroxybutan-2-one 4-phosphate-forming), EC 4.1.99.12
   D-Ribulose5-phosphate => Formate + H+ + 3-4-dihydroxy-2-butanone4-phosphate  (cytosol)
   Genes: BCER98_RS14215

2. 5-amino-6-(D-ribitylamino)uracil butanedionetransferase, EC 2.5.1.78
   4--1-D-Ribitylamino-5-aminouracil + 3-4-dihydroxy-2-butanone4-phosphate <=> 2 H2O + Phosphate + H+ + 6-7-Dimethyl-8--1-D-ribityllumazine  (cytosol)
   Genes: ribH [BCER98_RS14220]

3. 6,7-Dimethyl-8-(1-D-ribityl)lumazine:6,7-dimethyl-8-(1-D-ribityl)lumazine 2,3-butanediyltransferase, EC 2.5.1.9
   H+ + 2 6-7-Dimethyl-8--1-D-ribityllumazine => Riboflavin + 4--1-D-Ribitylamino-5-aminouracil  (cytosol)
   Genes: ribE [BCER98_RS14210]

4. ATP:riboflavin 5'-phosphotransferase, EC 2.7.1.26
   ATP + Riboflavin <=> ADP + FMN + H+  (cytosol)
   Genes: BCER98_RS05290 and ribF [BCER98_RS12465]

5. ATP:FMN adenylyltransferase, EC 2.7.7.2
   ATP + FMN => PPi + FAD  (cytosol)
   Genes: BCER98_RS05290 and ribF [BCER98_RS12465]

6. GTP 7,8-8,9-dihydrolase (diphosphate-forming), EC 3.5.4.25
   3 H2O + GTP => PPi + Formate + 3 H+ + 2,5-Diamino-6-(5'-phosphoribosylamino)-4-pyrimidineone  (cytosol)
   Genes: BCER98_RS14215

7. 2,5-Diamino-6-hydroxy-4-(5-phosphoribosylamino)-pyrimidine 2-aminohydrolase, EC 3.5.4.26
   H2O + H+ + 2,5-Diamino-6-(5'-phosphoribosylamino)-4-pyrimidineone => NH3 + 5-Amino-6--5-phosphoribosylaminouracil  (cytosol)
   Genes: ribD [BCER98_RS14205]

8. 5-amino-6-(5-phosphoribitylamino)uracil:NADP+ 1'-oxidoreductase, EC 1.1.1.193
   NADP + 5-Amino-6--5-phosphoribitylaminouracil <=> NADPH + H+ + 5-Amino-6--5-phosphoribosylaminouracil  (cytosol)
   Genes: ribD [BCER98_RS14205]

9. pyrimidine phosphatase, EC 3.1.3.-, 3.1.3.104
   H2O + 5-Amino-6--5-phosphoribitylaminouracil => Phosphate + 4--1-D-Ribitylamino-5-aminouracil  (cytosol)

Genes: BCER98_RS14215, BCER98_RS05290, ribF, ribH, ribE, ribD